One subsystem of 192222.6 (emmamglass/ProbioticsAndWomensHealth), a genome-scale metabolic model of Campylobacter jejuni subsp. jejuni NCTC 11168 = ATCC 700819: 21 reactions and 24 genes.
The model file names no subsystems; reactions are grouped by the subsystem or pathway that their identifiers have in BiGG, VMH, KEGG or MetaCyc, so a group may be only a fragment of its pathway.
Gene identifiers with a prefix, such as bacc:BRDCF_p905, appear to be sequence matches in KEGG and can belong to other species.

1. sedoheptulose 7-phosphate isomerase, EC 5.3.1.28
   Sedoheptulose7-phosphate <=> D-Glycero-D-manno-heptose7-phosphate  (cytosol)
   Genes: cje:Cj1149c or cje:Cj1424c

2. D-glycero-D-manno-heptose 7-phosphate kinase, EC 2.7.1.167
   ATP + D-Glycero-D-manno-heptose7-phosphate <=> ADP + H+ + D-Glycero-D-manno-heptose1-7-bisphosphate  (cytosol)
   Genes: cje:Cj1150c

3. D-Glycero-Beta-D-Manno-Heptose 1,7-Bisphosphate 7-Phosphohydrolase, EC 3.1.3.82
   D-Glycero-D-manno-heptose1-7-bisphosphate + H2O <=> D-Glycero-D-manno-heptose1-phosphate + Phosphate  (cytosol)
   Genes: cje:Cj1152c

4. D-glycero-D-manno-hepose 1-phosphate adenyltransferase, EC 2.7.7.70
   ATP + D-Glycero-D-manno-heptose1-phosphate => PPi + ADP-D-glycero-D-manno-heptose  (cytosol)
   Genes: cje:Cj1150c

5. ADP-D-glycero-D-manno-heptose 6-epimerase, EC 5.1.3.20
   ADP-D-glycero-D-manno-heptose <=> ADP-L-glycero-D-manno-heptose  (cytosol)
   Genes: cje:Cj1151c

6. D-glycero-alpha-D-manno-heptose 7-phosphate aldose-ketose-isomerase, EC 5.3.1.28
   Sedoheptulose7-phosphate <=> (5R)-5-[(1R)-1-hydroxy-2-(phosphonatooxy)ethyl]-alpha-D-lyxopyranose  (cytosol)
   Genes: cje:Cj1149c or cje:Cj1424c

7. ATP:D-glycero-alpha-D-manno-heptose 7-phosphate 1-phosphotransferase, EC 2.7.1.168
   ATP + (5R)-5-[(1R)-1-hydroxy-2-(phosphonatooxy)ethyl]-alpha-D-lyxopyranose <=> (5R)-5-[(1R)-1-hydroxy-2-(phosphonatooxy)ethyl]-1-O-phosphonato-alpha-D-lyxopyranose + ADP + H+  (cytosol)
   Genes: cje:Cj1425c

8. D-Glycero-Alpha-D-Manno-Heptose 1,7-Bisphosphate 7-Phosphohydrolase, EC 3.1.3.83
   (5R)-5-[(1R)-1-hydroxy-2-(phosphonatooxy)ethyl]-1-O-phosphonato-alpha-D-lyxopyranose + H2O <=> 1-O-phosphonato-D-glycero-alpha-D-manno-heptopyranose + Phosphate  (cytosol)
   Genes: cje:Cj1152c

9. Gtp:D-Glycero-Alpha-D-Manno-Heptose 1-Phosphate Guanylyltransferase, EC 2.7.7.71
   1-O-phosphonato-D-glycero-alpha-D-manno-heptopyranose + GTP <=> GDP-D-alpha-D-heptose + PPi  (cytosol)
   Genes: cje:Cj1423c

10. Udp-2,3-Diacylglucosamine Pyrophosphatase, EC 3.6.1.54
   UDP-2,3-bis(3-hydroxytetradecanoyl)glucosamine + H2O => Lipid X + 2 H+ + UMP  (cytosol)
   Genes: cje:Cj0286c

11. Udp-2,3-Bis(3-Hydroxytetradecanoyl)Glucosamine:2,3-Bis-(3-Hydroxytetradecanoyl)-Alpha-D-Glucosaminyl-1-Phosphate 2,3-Bis(3-Hydroxytetradecanoyl)-Glucosaminyltransferase, EC 2.4.1.182
   UDP-2,3-bis(3-hydroxytetradecanoyl)glucosamine + Lipid X <=> Lipid A disaccharide + UDP  (cytosol)
   Genes: bacc:BRDCF_p905 or cje:Cj0288c

12. Lipid-A 4'-Kinase, EC 2.7.1.130
   Lipid A disaccharide + ATP <=> ADP + H+ + Lipid IV(A)  (cytosol)
   Genes: cje:Cj0811

13. Cmp-3-Deoxy-D-Manno-Oct-2-Ulosonate:Lipid Iva 3-Deoxy-D-Manno-Oct-2-Ulosonate Transferase, EC 2.4.99.12
   Lipid IV(A) + CMP-KDO <=> KDO-lipid IV(A) + CMP + H+  (cytosol)
   Genes: hhl:Halha_2401 or cje:Cj0707 or ntn:D5366_02860 or hor:Hore_18890

14. Cmp-3-Deoxy-D-Manno-Oct-2-Ulosonate:(Kdo)-Lipid Iva 3-Deoxy-D-Manno-Oct-2-Ulosonate Transferase, EC 2.4.99.13
   CMP-KDO + KDO-lipid IV(A) <=> kdo2-lipid iva + CMP + H+  (cytosol)
   Genes: hhl:Halha_2401 or cje:Cj0707 or ntn:D5366_02860 or hor:Hore_18890

15. LAUROYLACYLTRAN-RXN, EC 2.3.1.-, 2.3.1.241
   kdo2-lipid iva + Dodecanoyl-ACP <=> Lauroyl-KDO2-lipid IV(A) + ACP  (cytosol)
   Genes: cje:Cj1134

16. (R)-3-Hydroxytetradecanoly-[Acyl-Carrier-Protein]:Udp-N-Acetyl-Glucosamine 3-O-(3-Hydroxytetradecanoyl)Transferase, EC 2.3.1.129
   UDP-N-acetylglucosamine + HMA + H+ <=> UDP-3-O-(beta-hydroxymyristoyl)-N-acetylglucosamine + ACP  (cytosol)
   Genes: bdz:DOM22_13965 or cje:Cj0274

17. LpxC deacetylase, EC 3.5.1.108
   H2O + UDP-3-O-(beta-hydroxymyristoyl)-N-acetylglucosamine <=> UDP-3-O-(beta-hydroxymyristoyl)-D-glucosamine + Acetate  (cytosol)
   Genes: bhp:BHAMNSH16_10135 or cje:Cj0132

18. (3R)-3-Hydroxymyristoyl-[Acyl-Carrier Protein]:Udp-3-O-[(3R)-3-Hydroxymyristoyl]-Alpha-D-Glucosamine N-Acetyltransferase, EC 2.3.1.191
   UDP-2,3-bis(3-hydroxytetradecanoyl)glucosamine + ACP <=> UDP-3-O-(beta-hydroxymyristoyl)-D-glucosamine + HMA  (cytosol)
   Genes: cje:Cj0576

19. 2-Dehydro-3-deoxy-D-octonate-8-phosphate, EC 2.5.1.55, 4.1.2.16
   D-Arabinose5-phosphate + H2O + Phosphoenolpyruvate => 3-Deoxy-D-manno-octulosonate8-phosphate + Phosphate  (cytosol)
   Genes: cje:Cj0384c

20. 3-Deoxy-Manno-Octulosonate-8-Phosphatase, EC 3.1.3.45
   H2O + 3-Deoxy-D-manno-octulosonate8-phosphate => Phosphate + KDO  (cytosol)
   Genes: cje:Cj0647

21. CTP:3-deoxy-D-manno-octulosonate cytidylyltransferase, EC 2.7.7.38
   KDO + CTP => CMP-KDO + PPi + H+  (cytosol)
   Genes: cje:Cj0813

Genes: cje:Cj1149c, cje:Cj1424c, cje:Cj0286c, cje:Cj1151c, bdz:DOM22_13965, cje:Cj0274, cje:Cj1423c, cje:Cj1152c, hhl:Halha_2401, cje:Cj0707, ntn:D5366_02860, hor:Hore_18890, cje:Cj0813, bhp:BHAMNSH16_10135, cje:Cj0132, cje:Cj0384c, cje:Cj0811, bacc:BRDCF_p905, cje:Cj0288c, cje:Cj1425c, cje:Cj1150c, cje:Cj0647, cje:Cj1134, cje:Cj0576

Subsystem: Lipopolysaccharide biosynthesis